One subsystem of Mus musculus (BaloniLab/iMiceBrain), a genome-scale metabolic model of Mus musculus: 923 reactions and 3 genes.

1. Alkaline Ceramidase 1 (Acer1) Or Alkaline Ceramidase 3 (Acer3)
   Water + Dihydroceramide → Sphinganine + R Total  (endoplasmic_reticulum)
   Genes: Acer1 or Acer3

2. Alkaline Ceramidase 2 (Acer2) Or Alkaline Ceramidase 3 (Acer3)
   Water + N-Acylsphingosine → R Total + Sphingosine  (Golgi)
   Genes: Acer2 or Acer3

Boundary reactions, lysosome, leaves the system: Protein Asparagine; Protein-Linked Serine Or Threonine Residue (O-Glycosylation Site); Protein-Linked Serine Residue (Glycosaminoglycan Attachment Site).

Boundary reactions, mitochondrion, leaves the system: Deoxyadenosine Triphosphate; Deoxycytidine-5'-Triphosphate; Deoxythymidine-5'-Triphosphate; Trans-4-Hydroxy-L-Proline; Gd3; Cob(Ii)Alamin.

Boundary reactions, endoplasmic_reticulum, leaves the system: Deacylated-(Phosphoethanolaminyl-Dimannosyl),(Phosphoethanolaminyl)-Mannosyl-Glucosaminyl-Acylphosphatidylinositol; Deacylated-Glycophosphatidylinositol (Gpi)-Anchored Protein; Ethanolamine Phosphate; Glycophosphatidylinositol (Gpi) Signal Sequence (C-Terminal Peptide); ({[(mannosyl),(phosphoethanolaminyl)]-dimannosyl},{phosphoethanolaminyl})-mannosyl-glucosaminyl-acylphosphatidylinositol-Protein (M4B); 15S-Hydroperoxyeicosatetraenoate.

Boundary reactions, Golgi, leaves the system: Disialyl-T Antigen; GlcNac-Alpha-1,4-Core 2; Sialyl-Tn Antigen; T-Antigen (Core 1); Gd3.

Boundary reactions, cytoplasm, leaves the system: 2-Keto-3-Deoxy-D-Glycero-D-Galactononic Acid; Spermine; Taurine; L-Cystine; Folate; Phosphatidylethanolamine; 2-Oxoglutarate; Formate; 1D-Myo-Inositol 1,3,4,5-Tetrakisphosphate; N-Acetylmethionine; Phytosphingosine-1-Phosphate; Phosphocreatine; Deoxycholic acid-24glucuronide, CDA-24G; Deoxycholic acid-3glucuronide, CDA-3G; Deoxycholic acid 3-sulfate; Taurochenodeoxycholic acid 3-sulfate; 5-S-Cysteinyldopamine; 4-Aminobutanoate; Serotonin; Acetylcholine; Histamine; Kynurenic Acid; Norepinephrine; Tyramine; L-Kynurenine.

Boundary reactions, extracellular, both ways: 10-Formyltetrahydrofolate; 10-Formyltetrahydrofolate-[Glu](5); 10-Formyltetrahydrofolate-[Glu](6); 10-Formyltetrahydrofolate-[Glu](7); 1 Acyl Phosphoglycerol; 2-Hydroxy-4-Nitrophenolate; 2-Hydroxybutyrate; L-Dopa; 3,5-Cyclic Guanosine Monophosphate; (S)-3-Aminoisobutyric Acid; 3-Methylimidazoleacetic Acid; 4-Hydroxy Debrisoquine; 4-Hydroxyphenylacetate; 4-Methylpentanal; 4-Nitrophenolate; 4-Nitrophenyl Sulfate; 4-Pyridoxate; 17Beta-Hydroxy-5Alpha-Androstan-3-One; 5Alpha-Dihydrotestosterone Glucuronide; 5Alpha-Dihydrotestosterone Sulfate; Pentaglutamyl Folate (Dhf); 5-Formyltetrahydrofolate; 5-Hydroxy-L-Tryptophan; 5-Methyltetrahydrofolate; Pentaglutamyl Folate (Thf); Hexaglutamyl Folate (Dhf); Hexaglutamyl Folate (Thf); Heptaglutamyl Folate (Dhf); Heptaglutamyl Folate (Thf); Acetone; Acetylcholine; Sialyl-(1,3)-Sialyl-(2,6)-Galactosylgloboside; Salyl-(2,3)-Sialyl-(2,6)-Galactosylgloboside; 3',8'-LD1; Disialyl-Galactosylgloboside; Vi3Neuac-Nlc6Cer; Adenosine Diphosphate; Adenosine-5'-Diphosphate-D-Ribose 2-Phosphate; Adrenic Acid; Adrenaline; 3Alpha-Hydroxy-5Beta-Androstan-17-One 3-Glucosiduronic Acid; 1-Alkyl 2-Lysoglycerol 3-Phosphocholine; Beta-Alanine; Adenosine Monophosphate; Androsterone; Androsterone 3-Glucosiduronic Acid; (20S)-20-Hydroxypregn-4-En-3-One; Aquacob(III)Alamin; Arachidic Acid; Arachidonate; L-Ascorbate; D-Aspartate; Adenosine Triphosphate; (R)-3-Hydroxybutyrate; Mono(Glucosyluronic Acid)Bilirubin; Bilirubin; Biocytin; 3,5-Cyclic Adenosine Monophosphate; Choline; Cholate; Cholesterol; Chitin; Docosapentaenoic Acid; Cytidine 5'-Monophosphate; Carbon Monoxide; Creatine; L-Carnitine; Cervonic Acid, C22:6 N-3; Chondroitin Sulfate A (GalNac4S-Glca) Proteoglycan; Chondroitin Sulfate B / Dermatan Sulfate (Idoa2S-GalNac4S) Proteoglycan; Chondroitin Sulfate C (GalNac6S-Glca) Proteoglycan; Chondroitin Sulfate D (GlcNac6S-Glca2S) Proteoglycan; Chondroitin Sulfate E (GalNac4,6Dis-Glca) Proteoglycan; Hydrogen Cyanide; Diglyceride; (4Z,7Z,10Z,13Z,16Z)-Docosa-4,7,10,13,16-Pentaenoic Acid; Debrisoquine; Dehydroascorbide; 3Beta-Hydroxyandrost-5-En-17-One 3-Sulfate; 7,8-Dihydrofolate; Digalactosylceramidesulfate; Dihomo-Gamma-Linolenate; 2,6 Dimethylheptanoyl Carnitine; Dopamine; Dopamine 3-O-Sulfate; Ebastine; Hydroxylated Ebastine; Omega-3-Arachidonic Acid; (9E)-Octadecenoic Acid; Estradiol; 16-Glucuronide-Estriol; Estrone 3-Sulfate; Iii3Fuc-Nlc6Cer; Lea Glycolipid; Iv3-A-Neuac,Iii3-A-Fuc-Nlc4Cer; Iv3-A-Neu5Ac,Iii4-A-Fuc-Lc4Cer; Ley Glycolipid; V3Fuc,Iii3Fuc-Nlc6Cer; (Gal)4 (Glc)1 (GlcNac)3 (LFuc)3 (Cer)1; (Gal)3 (Glc)1 (GlcNac)2 (LFuc)3 (Cer)1; Lacto-N-Fucopentaosyl Iii Ceramide; (Gal)3 (Glc)1 (GlcNac)1 (LFuc)2 (Cer)1; Fucosyl Galactosylgloboside; L-Fucose; (Gal)6 (Glc)1 (GlcNac)3 (LFuc)2 (Cer)1; Globoside; Gd1Beta; Gd1C; Guanosine-5'-Diphosphate; 5-L-Glutamyl-L-Alanine; (S)-Glycerate; Glycogen, Structure 2 (Glycogenin-1,6-{7[1,4-Glc], 4[1,4-Glc]}); Glycogen, Structure 4 (Glycogenin-1,6-{2[1,4-Glc], [1,4-Glc]}); Guanosine-5'-Monophosphate; Gp1C; Gp1C Alpha; Gq1B; Gq1Balpha; Guanosine; Gt1A; Glutathione Disulfide (Oxidized Glutathione); Reduced Glutathione; Guanosine-5'-Triphosphate; Hydrogen Peroxide; Hyaluronan; Bicarbonate; Hexadecanoate (N-C16:0); Hexadecenoate (N-C16:1); 4-Hydroxyestradiol; Cerotic Acid; Histamine; L-Homoserine; Margaric Acid; Heparan Sulfate Proteoglycan; Inosine-5'-Diphosphate; Inosine-5'-Monophosphate; Myo-Inositol; Keratan Sulfate I; Keratan Sulfate I, Degradation Product 1; Keratan Sulfate Ii (Core 2-Linked); Keratan Sulfate Ii (Core 4-Linked); (R)-Lactate; L-Cystine; Leukotriene A4; Leukotriene B4; Leukotriene C4; Lignocerate; Lipoate; Linoelaidic Acid (All Trans C18:2); Linoleate.

Boundary reactions, extracellular, both ways: Alpha-Linolenate; Gamma-Linolenate; 1-Acyl-Sn-Glycero-3-Phosphocholine; Monoacylglycerol 2; Methanol; N-Acetyl-Beta-D-Glucosaminyl-1,2-Alpha-D-Mannosyl-1,3-(N-Acetyl-Beta-D-Glucosaminyl-1,2-Alpha-D-Mannosyl-1,6)-(N-Acetyl-Beta-D-Glucosaminyl-1,4)-Beta-D-Mannosyl-1,4-N-Acetyl-Beta-D-Glucosaminyl-R; Nicotinamide Adenine Dinucleotide; Nicotinamide Adenine Dinucleotide Phosphate; Nicotinamide; Nitric Oxide; Norepinephrine; Sulfate Derivative Of Norepinephrine; Nervonic Acid; Superoxide; 9-O-Acetylated Gd3; 9-O-Acetylated Gt3; Octadecanoate (N-C18:0); Octadecenoate (N-C18:1); Octanoate (N-C8:0); Oxalate; 1-Alkyl 2-Acteylglycerol 3-Phosphocholine; Phosphatidylcholine; Phosphatidylethanolamine; Peptidyl-L-Lysine; Phosphatidylglycerol; Phytanate; Progesterone; Prostaglandin E1; Prostaglandin E2; Prostaglandin F2Alpha; Phosphatidylserine; Pentadecanoic Acid; Retinol; Retinoyl Glucuronide; R Total; R Total 2 Position; Pa6; De-Fuc Form Of Pa6; (S)-3-Sulfonatolactate; Sphingosylphosphorylcholine; (2S,3R)-2-Azaniumyl-3-Hydroxyoctadecyl Phosphate; Sphingosine 1-Phosphate; Serotonin; Starch, Structure 1 (1,6-{7[1,4-Glc], 4[1,4-Glc]}); Starch, Structure 2 (1,6-{2[1,4-Glc], [1,4-Glc]}); Stearidonic Acid C18:4, N-3; D-Tagatose; Thiocyanate; 6Z,9Z,12Z,15Z,18Z,21Z-Tetracosahexaenoic Acid; 9Z,12Z,15Z,18Z,21Z-Tetracosapentaenoic Acid; 6Z,9Z,12Z,15Z,18Z-Tetracosapentaenoic Acid; 5,6,7,8-Tetrahydrofolate; Thiamine-Triphosphate; Thymine; Testosterone; Testosterone 3-Glucosiduronic Acid; Testosterone Sulfate; Thiosulfate; Tetradecanoic Acid; Thromboxane A2; Tyramine O-Sulfate; Uridine Diphosphate; Uridine-5'-Monophosphate; Urate; Uridine-5'-TrIphosphate; Vaccenic Acid; Omega Hydroxy Hexadecanoate (N-C16:0); W Hydroxy Testosterone; Cholesterol Ester; Cholesterol Ester; (24S)-7Alpha,24-Dihydroxycholesterol; 7Alpha,25-Dihydroxycholesterol; 7Alpha,27-Dihydroxycholesterol; 4-Aminobutanal; N-Acetyl-D-Mannosamine; 7,8-Dihydroneopterin 3-Triphosphate; Cytidine-5'-Triphosphate; Dgmp; Deoxyguanosine-5'-Triphosphate; Flavin Adenine Dinucleotide Oxidized; Formaldehyde; D-Glucose 1-Phosphate; Isomaltose, Brachiose; Hydrosulfide; Dihydroneopterin; 3-Keto-Beta-D-Galactose; Lactose-6P; Galactosylglycerol; 3-Ketolactose; Gamma-Glutamyl-Beta-Cyanoalanine; Uroporphyrinogeni; Coproporphyrinogen I; Gamma-Glutamyl-3-Aminopropiononitrile; Gm2-Pool; Gm1-Pool; Orotate; Uridine-5'-Diphosphate-Glucose; Sulfite; L-3-Cyanoalanine; L-Citrulline; 9S,11,15S-Trihydroxy-Thromboxa-5Z,13E-Dien-1-Oic Acid; Prostaglandin-A2; Prostaglandin-E3; Prostaglandin-G2; Maltoheptaose; Maltononaose; Cyanosulfurous Acid Anion; Cyanate; Gama-Cehc-Glucuronide; Gama-Carboxyethyl-Hydroxychroman; N-Acylsphingosine; Alpha-Cehc-Glucuronide; 3'-Carboxy-Alpha-Chromanol; 3-Hydroxy Butyryl Carnitine; 3-Hydroxyhexadecenoylcarnitine; 3-Hydroxyhexadecanoylcarnitine; 3-Hydroxyoctadecadienoylcarnitine; 3-Hydroxyoctadecanoyl Carnitine; 3-Hydroxy-Octadecenoyl Carnitine; 3-Hydroxy Tetradecenoyl-7-Carnitine; 3-Hydroxy Trans7,10-Hexadecadienoyl Carnitine; 3-Hydroxy Trans5,8Tetradecadienoyl Carnitine; Dodecanedioyl Carnitine; Hexadecanedioic Acid Mono-L-Carnitine Ester; Succinyl Carnitine; Tiglyl Carnitine; Glutaryl Carnitine; 13-Docosenoate; Docosanoic Acid; Docosanedioicacid; Isovaleryl Carnitine; Trans-4-Hydroxy-L-Proline; D-Alanyl-D-Alanine; Glycyl-Glycine; Leucylleucine; Flavin Mononucleotide; Hydroxide Ion; Ubiquinone-10; Ubiquinol-10; 3-(4-Hydroxyphenyl)Pyruvate; 5-Methylthioadenosine; S-Adenosyl-L-Homocysteine; 5-Amino-1-(5-Phospho-D-Ribosyl)Imidazole-4-Carboxamide; N-Carbamoyl-L-Aspartate; L-Iduronate; 5-Hydroxyindoleacetate; N-Carbamoyl-Beta-Alaninate; Choline Phosphate; L-Cystathionine; Deoxycytidylic Acid.

Boundary reactions, extracellular, both ways: Ethanolamine Phosphate; Glycerophosphocholine; Kynurenic Acid; L-2-Aminoadipate; L-Kynurenine; Uridine-5'-Diphosphate-Glucuronate; 3-Hydroxy-L-Kynurenine; Orotidine 5'-Phosphate; O-Acetylcarnitine; O-Propanoylcarnitine; 6Z,9Z-Octadecadienoylcarnitine; L-Oleoylcarnitine; O-Octadecanoyl-R-Carnitine; Palmitoleoyl-Carnitine; 8,9-Epoxyeicosatrienoic Acid; 15S-Hydroperoxyeicosatetraenoate; 2-Oxoadipate; 4-Acetamidobutanoate; 4-(Trimethylammonio)Butanoate; Cholesta-5,7-Dien-3Beta-Ol; N(2)-Acetyl-L-Ornithine; Adipic Acid; S-Adenosyl-L-Methionine; 19-Hydroxyandrost-4-Ene-3,17-Dione; O-Arachidonoyl Ethanolamine; Biliverdin; N-Acetylmethionine; 13-L-Hydroperoxylinoleic Acid; 5-Hydroxyeicosatetraenoate; Prostaglandin J2; 5,6-Epoxy-8,11,14-eicosatrienoic Acid; 11,12-Epoxyeicosatrienoic Acid; 14,15-Epoxy-5,8,11-Eicosatrienoic Acid; 9,10-Epoxyoctadecenoic acid (9(10)-EpOME); (9Z)-12,13-Epoxyoctadecenoic acid (12(13)-EpOME); 15-Hydroxy-(8Z,11Z,13E)-Eicosatrienoate; Androsterone Sulfate; 5,12,20-Trihete; C12:0-Ethanolamide, Didecanoyl Ethanolamide; Dihomo-Gamma-Linolenoyl Ethanolamide; Docosahexaenoyl Ethanolamide; Docosatetraenoyl Ethanolamide (22:4, Delta 7, 10, 13, 16); Elaidic carnitine; Heptadecanoyl Thanolamide (C17:0); Hexadecenoyl Ethanolamide, C16:1-Ethanolamide (Delta 9); Hexadecanediocacid; Homogentisate; Hexanoyl Coenzyme A (N-C6:0Coenzyme A); W-Carboxy Leukotriene B4; W-Hydroxyl Leukotriene B4; Linoleoyl Ethanolamide; Linoleyl Carnitine; L-Pipecolic Acid; 1-Arachidonoyl Glycerol; 1-Linoleoylglycerol; 1-Oleoylglycerol; 1-Palmitoylglycerol; 1-Stearoylglycerol; (R)-Mevalonate; N-Acetyl-L-Aspartate; N-(Omega)-Hydroxyarginine; Oleoyl Ethanolamide; 1-Arachidonoylglycerophosphoinositol; 1-Palmitoylglycerophosphoinositol; 1-Stearoylglycerophosphoinositol; 2-Linoleoylglycerophosphocholine; 2-Oleoylglycerophosphocholine; 2-Palmitoylglycerophosphocholine; 2-Stearoylglycerophosphocholine; 1-Arachidonoyl-Glycero-3-Phosphocholine; 1-Docosahexaenoylglycerophosphocholine; 1-Eicosadienoylglycerophosphocholine (Delta 11,14); 1-Eicosatrienoylglycerophosphocholine (Delta 11, 14, 17); 1-Heptadecanoylglycerophosphocholine; 1-Linoleoylglycerophosphocholine (Delta 9,12); 1-Myristoylglycerophosphocholine; 1-Pentadecanoylglycerophosphocholine, Sn1-Lpc (15:0); 1-Octadeca-Trienoylglycerophosphocholine, Sn1-Lpc (18:3, Delta 9, 12, 15); 1-Octadeca-Trienoylglycerophosphocholine, Sn1-Lpc (18:3, Delta 6, 9, 12); 1-Nonadecanoylglycerophosphocholine, Sn1-Lpc (19:0); 1-Eicosenoylglycerophosphocholine (Delta 11) ,Sn1-Lpc (20:1); 1-Dihomo-Linolenoylglycerophosphocholine (20:3, Delta 8, 11, 14), Lysopc A C20:3; 1-Eicosatetraenoylglycerophosphocholine (Delta 8, 11, 14, 17), Sn1-Lpc (20:4); 1-Eicosapentenoylglycerophosphocholine (Delta 5, 8, 11, 14, 17), Sn1-Lpc (20:5); 1-Docosatetraenoylglycerophosphocholine (Delta 7, 10, 13, 16), Sn1-Lpc (22:4); 1-Docosapentenoylglycerophosphocholine (Delta 7, 10, 13, 16, 19), Sn1-Lpc (22:5)-W3; 1-Docosapentenoylglycerophosphocholine (Delta 4, 7, 10, 13, 16), Sn1-Lpc (22:5)-W6; 1-Docosahexenoylglycerophosphocholine (Delta 4, 7, 10, 13, 16, 19), Sn1-Lpc (22:6); 1-Lignocericylglycerophosphocholine (24:0), Lysopc A C24; Lysopc A C26:1 (Delta 5); Lysopc A C28:0; Lysopc A C28:1 (Delta 5); 1-Oleoylglycerophosphocholine (Delta 9); 1-Palmitoylglycerophosphocholine; 1-Palmitoleoylglycerophosphocholine (Delta 9); 1-Stearoylglycerophosphocholine; 1-Didecanoylglycerophosphoethanolamine (C12:0 Pe); 1-Tridecanoylglycerophosphoethanolamine (C13:0 Pe); 1-Myristoylglycerophosphoethanolamine (C14:0 Pe); 1-Pentadecanoylglycerophosphoethanolamine (C15:0 Pe); 1-Hexadecenoylglycerophosphoethanolamine (C16:1 Pe, Delta 9); 1-Heptadecanoylglycerophosphoethanolamine (C17:0 Pe); 1-Eicosatrienoylglycerophosphoethanolamine (Delta 11, 14, 17), Lpe (20:3); 1-Docosatetraenoyglycerophosphoethanolamine (22:4, Delta 7, 10, 13, 16); 1-Docosahexenoylglyceroethanolamine (Delta 4, 7, 10, 13, 16, 19), Lpe (22:6); 2-Linoleoylglycerophosphoethanolamine; 1-Arachidonoyl-Sn-Glycero-3-Phosphoethanolamine; 1-Dihomo-Linolenoylglycerophosphoethanolamine (20:3, Delta 8, 11, 14); 1-Linoleoylglycerophosphoethanolamine (Delta 9,12); Pentadecanoyl Thanolamide (C15:0); 1-Oleoylglycerophosphoethanolamine (Delta 9); 1-Palmitoylglycerophosphoethanolamine; 1-Stearoylglycerophosphoethanolamine; Palmitoylethanolamide; L-Saccharopinate; Sebacicacid; Sm (D18:0/24:1), Sphingomyelin; Sm (D18:1/14:0), Sphingomyelin; Sm (D18:1/15:0), Sphingomyelin; Sm (D18:1/16:0), Sphingomyelin; Sm (D18:1/16:1), Sphingomyelin; Sm (D18:1/17:0), Sphingomyelin; Sm (D18:1/18:0), Sphingomyelin; Sm (D18:1/18:1), Sphingomyelin; Sm (D18:1/20:0), Sphingomyelin; Sm (D18:1/20:1), Sphingomyelin; Sm (D18:1/21:0), Sphingomyelin; Sm (D18:1/22:0), Sphingomyelin; Sm (D18:1/22:1), Sphingomyelin; Sm (D18:1/23:0), Sphingomyelin; Sm (D18:0/24:0), Sphingomyelin; Sm (D18:0/25:0), Sphingomyelin; Stearoyl Ethanolamide; Suberic Acid; C14:0-Ethanolamide, Tetradecanoyl Ethanolamide; N6,N6,N6-Trimethyl-L-Lysine; Tridecanoyl Thanolamide (C13:0); W-Hydroxyl Arachidonic Acid; 1-Vaccenoyl-Cholesterol, Cholesterol-Ester (18:1, Delta 11); 1-Linoleoyl-Cholesterol, Cholesterol-Ester (18:2, Delta 9, 12); 1-Gamma-Linolenoyl-Cholesterol, Cholesterol-Ester (18:3, Delta 6, 9, 12); Cholesteryl Arachidonate, Cholesterol-Ester (20:4, Delta 5,8,11,14); 1-Timnodnoyl-Cholesterol, Cholesterol-Ester (20:5, Delta 5,8,11,14,17); Cholesteryl Docosahexanoate, Cholesterol-Ester (22:6, Delta 4,7,10,13,16,19); Estriol; 3-Methoxytyramine; 5-Amino-4-Oxopentanoate; 11-Cis-Eicosenoate; Dodecanoic Acid; Glycerol 2-Phosphate.

Boundary reactions, extracellular, both ways: Glycolate; L-Cysteic Acid; Phenylacetate; 9E-Tetradecenoic Acid (N-C14:1); Phenylacetylglycine; Benzoate; P-Cresol; P-Cresol Sulfate; L-Normetanephrine; Metanephrine; 1-Methylnicotinamide; L-Prolinylglycine; 5,6,7,8-Tetrahydrobiopterin; Adenosine-5'-Diphosphate-Ribose; Arginyl-Alanyl-Alanine; Arginyl-Arginine; Arginyl-Cystinyl-Glycine; Arginyl-Glycyl-Glycine; Arginyl-Prolyl-Methionine; Arginyl-Seryl-Serine; Asparaginyl-Asparaginyl-Arginine; Asparaginyl-Cysteinyl-Cysteine; Asparaginyl-Methionyl-Proline; Asparaginyl-Tyrosyl-Phenylalanine; Asparaginyl-Tyrosyl-Threonine; Asparaginyl-Alanyl-Arginine; Aspartyl-Histidyl-Proline; Aspartyl-Methionyl-Aspartate; Cystyl-Tyrosyl-Asparagine; Glutaminyl-Asparaginyl-Glutamine; Glutaminyl-Histidyl-Histidine; Glycyl-Histidyl-Asparagine; Glycyl-Valyl-Histidine; Histidyl-Arginyl-Cysteine; Histidyl-Cystyl-Cysteine; Histidyl-Histidyl-Lysine; Histidyl-Lysyl-Threonine; Histidyl-Phenylalanyl-Arginine; Histidyl-Tryptophanyl-Histidine; Isoleucyl-Arginyl-Isoleucine; Isoleucyl-Asparaginyl-Histidine; Isolecyl-Prolyl-Lysine; Leucyl-Prolyl-Arginine; Lysyl-Arginyl-Leucine; Lysyl-Lysyl-Lysine; Lysyl-Phenylalanyl-Isoleucine; Lysyl-Valyl-Phenylalanine; Methionyl-Arginyl-Leucine; Methionyl-Asparaginyl-Tyrosine; Methionyl-Histidyl-Lysine; Methionyl-Methionyl-Isoleucine; Methionyl-Phenylalanyl-Arginine; Phenylalanyl-Leucyl-Histidine; Phenylalanyl-Phenylalanine; Phenylalanyl-Phenylalaninyl-Asparagine; Phenylalanyl-Threonyl-Lysine; Prolyl-Asparaginyl-Cysteine; Prolyl-Histidyl-Tyrosine; Prolyl-Prolyl-Proline; Prolyl-Valyl-Glutamine; Seryl-Glycyl-Glutamate; Seryl-Phenylalanyl-Lysine; Threonyl-Asparaginyl-Tyrosine; Threonyl-Glutaminyl-Tyrosine; Threonyl-Histidinyl-Histidine; Threonyl-Methionyl-Arginine; Threonyl-Threonyl-Arginine; Tryptophanyl-Isoleucyl-Tryptophan; Tryptophanyl-Methionyl-Valine; Tryptophanyl-Threonyl-Isoleucine; Tyrosyl-Phenylalanyl-Tyrosine; Tyrosyl-Tryptophanyl-Phenylalanine; Tyrosyl-Tyrosine; Tyrosyl-Valyl-Methionine; Valyl-Histidyl-Asparagine; Valyl-Leucyl-Phenylalanine; Valyl-Lysyl-Tyrosine; Valyl-Valine; Homovanillate; Sphingomyelin; L-Homocystine; F1Alpha; De-Fuc Form Of Pa6 (Wo Peptide Linkage); Lipoamide; N-Acetyl-D-Galactosamine; N-Acetylneuraminate; Phosphatidate; Phosphorylase-Limit Dextrin (Glycogenin-1,6{4[1,4-Glc], 4[1,4-Glc]}); 2-Oxobutanoate; Acetoacetate; Adenosine; 2-Oxoglutarate; Butyrate; L-Cysteinylglycine; Carbon Dioxide; Cytidine; 2-Deoxyadenosine; Deoxycytidine; Deoxyguanosine; Deoxyinosine; Iron (Fe2+); D-Galactose; Glycine Betaine; Glycylleucine; Glycylproline; Water; L-Isoleucine; Inosine; (S)-Lactate; L-Methionine; Oxygen; Ornithine; Orthophosphate; Diphosphate; Riboflavin; L-Serine; Sulfate; Succinate; Thymidine; Urea; Uridine; L-Valine; (R)-Pantothenate; Glycine; L-Alanine; L-Histidine; L-Threonine; L-Glutamine; L-Phenylalanine; L-Arginine; Formate; Nicotinate; Indole-3-Acetate; Ammonium; Acetate; Citrate; Ethanolamine; Folate; D-Fructose; D-Glucarate; D-Glucuronate; Glycerol; Hypoxanthine; Maltose; Maltotriose; D-Mannose; Putrescine; D-Ribose; Spermidine; Thiamin.

Boundary reactions, extracellular, both ways: L-Tryptophan; Uracil; Aldehydo-D-Xylose; (3,4-Dihydroxyphenyl)Acetate; Propionate; L-Arabinose; D-Glucosamine; Pyruvate; Biotin; Lactose; Adenine; Ethanol; Protoheme; Guanine; 4-Aminobutanoate; Taurine; Keto-Phenylpyruvate; Tyramine; 2-Hydroxyphenylacetate; Lanosterol; 2-Methylbutyrylglycine; Isovalerylglycine; 3-Hydroxy-Adipate; 3-Hydroxy-Sebacic Acid; 3-Hydoxy-Suberic Acid; 7Z,10Z-Hexadecadienoic Acid; (Z,Z,Z)-7,10,13-Hexadecatrienoic Acid; Trans-Delta-2-Heptadecanoic Acid; Trans,Cis,Cis-2,11,14-Eicosatrienoic Acid; 5,8,11,14,17-Eicosapentenoic Acid; Agmatine; Trans-4-Coumarate; 15R-Hydroxy-5Z,8Z,11Z,13E,17Z-Eicosapentaenoic Acid; Ecgoninium Methyl Ester; 18 Hydroxy Arachidonic Acid; Squalene; D-Ornithine; 5-Guanidino-2-Oxopentanoic Acid; Androst-4-Ene-3,17-Dione; 16Alpha-Hydroxydehydroepiandrosterone; 3Alpha-Hydroxy-5Beta-Androstan-17-One; 5Alpha-Androstane-3,17-Dione; 5Alpha-Androstane-3Alpha,17Beta-Diol; 2-Hydroxyestradiol; 2-Methoxyestrone; 2-Methoxyestradiol-17Beta; 21-Hydroxyallopregnanolone; 11-Deoxycortisol; 11-Deoxycorticosterone; Pregnenolone; Allopregnanolone; 17Alpha-Hydroxyprogesterone; 17Alpha-Hydroxypregnenolone; 5Alpha-Pregnane-3,20-Dione; Cholest-5-En-3Beta-Yl Hexadecanoate; Pregnenolone Sulfate; 17Alpha-Hydroxypregnenolone Sulfate; (24S)-24-Hydroxycholesterol; 27-Hydroxycholesterol; Cholesterol Sulfate; 3,4-Dihydroxymandelate; 18R-Hydroxy-5Z,8Z,11Z,14Z,16E-Eicosapentaenoic Acid; (+-)-5-Hydroxy-6E,8Z,11Z,14Z,17Z-Eicosapentaenoic Acid; 5,15-Dihydroxyeicosatetraenoic Acid; 15-Deoxy-Prostaglandin J2; 11-Dehydrothromboxane B2; 4-Hydroxy-2-Nonenal; N(8)-Acetylspermidine; Tryptamine; N-Methylsalsolinol; Coproporphyrin I; Uroporphyrin I; Coproporphyrin Iii; N(Tele)-Methylhistaminium; Porphobilinogen; Trimethylenediaminium; Methylammonium; (R)-Propane-1,2-Diol; S-Adenosylmethioninamine; D-Xylulose; Sphingosine; Trans-Hexadec-2-Enoyl Carnitine; Imidazol-4-Ylacetate; Protoporphyrin; Sphinganine; N(1)-Acetylspermidine; Calcitriol; Pristanic Acid; D-Fructose 1,6-Bisphosphate; Cocaine; 5-Amino-2-Oxopentanoic Acid; D-Arginine; Dopamine 4-O-Sulphate; Dopamine-4-O-Glucuronide; Dopamine-3-O-Glucuronide; 5-S-Glutathionyl-Dopamine; 6,7-Dihydroxy-1,2,3,4-Tetrahydroisoquinoline; Gd3; D-Glucosyl-N-Acylsphingosine; Alpha-N-Acetylneuraminosyl-(2->3)-Beta-D-Galactosyl-(1->4)-Beta-D-Glucosylceramide; Cytidine-5'-Monophosphate-N-Acetyl-Beta-Neuraminate; GalNac-Beta1->4(Neuac-Alpha2->8Neuac2->3)Gal-Beta1->4Glc-Beta1->1'Cer; N-Acetylneuraminosyl-D-Galactosyl-N-Acetyl-D-Galactosaminyl-(N-Acetylneuraminosyl)-D-Galactosyl-D-Glucosylceramide Dianion; Cholic acid-24glucuronide, CA-24G; Chenodeoxycholic acid-24glucuronide, CDCA-24G; Chenodeoxycholic acid-3glucuronide, CDCA-3G; Deoxycholic acid-24glucuronide, CDA-24G; Deoxycholic acid-3glucuronide, CDA-3G; Hyocholic acid-24glucuronide, HCA-24G; Hyocholic acid-6glucuronide, HCA-6G; Hyodeoxycholic acid-24glucuronide, HDCA-24G; Hyodeoxycholic acid-6glucuronide, HDCA-6G; Hyocholic acid; gamma-Muricholate; Lithocholic acid-24glucuronide, CDCA-24G; Lithocholic acid-3glucuronide, CDCA-3G; 2-hydroxy-atorvastatin-acid / ortho-hydroxy-atorvastatin acid; 2-hydroxy-atorvastatin-acyl-glucuronide; 2-hydroxy-atorvastatin-lactone / ortho-hydroxy-atorvastatin lactone; 2-hydroxy-atorvastatin-lactone-glucuronide; 3',5'-dihydrodiol-simvastatin-lactone form; 3''-hydroxy-lovastatin acid form; 3'-S-hydroxy-pravastatin; 3'-S-hydroxy-pravastatin-tetranor; 3'-hydroxy-simvastatin-acid form; 3-hydroxy-acetaminophen; 4-hydroxy-atorvastatin-acid / para-hydroxy-atorvastatin acid; 4-hydroxy-atorvastatin-lactone / para-hydroxy-atorvastatin lactone; 5-hydroxy-fluvastatin; 6-beta-OH-gliclazide; 6'-beta-carboxy-simvastatin-acid form; 6'-beta-hydroxy-lovastatin lactone form; 6'-beta-hydroxy-methyl-simvastatin-acid form; 6'-beta-hydroxy simvastatin acid; 6'-exomethylene-lovastatin-acid form; 6'-exomethylene-lovastatin lactone form; acetaminophen/paracetamol; allopurinol; atorvastatin-acid; atorvastatin-lactone; deoxy-fluvastatin-dinor; desacyl dehydro-pravastatin; fluvastatin; Gliclazide; ibuprofen-R; ibuprofen-S; 3'-hydroxy-iso-delta-4',5'-hydroxy acid form of lovastatin; lovastatin lactone form; N-desmethyl-rosuvastatin; oxypurinol; des-isoproylpropionic-acid-fluvastatin.

Boundary reactions, extracellular, both ways: pitavastatin; pitavastatin-lactone; pitavastatin-M3; pravastatin; rosuvastatin; rosuvastatin-5S-lactone; simvastatin lactone form; sulphate-conjugate-acetaminophen; lovastatin-hydroxyacid form; Caproic Acid; Tags-Chylomicron-Pool; 1,2-Diacylglycerol-Chylomicron-Pool; Fatty-Acid-Chylomicron-Pool; Monoacylglycerol-Chylomicron-Pool; 1,2-Diacylglycerol-VLDL-Pool; Fatty-Acid-VLDL-Pool; 1-Acylglycerol-VLDL-Pool; 10Z-Heptadecenoic Acid; 11Z,14Z-Eicosadienoic Acid; 11Z,14Z,17Z-Eicosatrienoic Acid; 13Z-Octadecenoic Acid; 13Z,16Z-Docosadienoic Acid; 7Z-Octadecenoic Acid; 7Z-Tetradecenoic Acid; 10Z,13Z,16Z,19Z-Docosatetraenoic Acid; 10Z,13Z,16Z-Docosatriynoic Acid; 12Z,15Z,18Z,21Z-Tetracosatetraenoic Acid; 13Z,16Z,19Z-Docosatrienoic Acid; 7Z-Hexadecenoic Acid; 8Z,11Z-Eicosadienoic Acid; 9Z-Eicosenoic Acid; 9Z-Heptadecenoic Acid; 11Z-Docosenoic Acid; Heneicosanoic Acid; 5Z,8Z,11Z-Eicosatrienoic Acid; 5Z-Tetradecenoic Acid; Tricosanoic Acid; Nonanoic Acid; Heptylic Acid; Undecylic Acid; Valeric Acid; 5-L-Gamma-Glutamyl Amino Acid; (Gal)1 (GalNAc)1 (GlcNAc)1 (Ser/Thr)1; (GlcNAc)7 (Man)3 (Asn)1; Deoxyinosine-5'-Triphosphate; Maltoheptaose; Maltohexaose; Maltopentaose; Maltotetraose; Adenosine-5'-Diphosphate-D-Mannose; D-Ribulose; D-Glucose 1,6-Bisphosphate; Hyodesoxycholic Acid; (Gal)4 (Glc)1 (GlcNAc)3 (LFuc)2 (Cer)1; V3(Neuac)2-Gb5Cer ((Gal)3 (GalNAc)1 (Glc)1 (Neu5Ac)2 (Cer)1); ((N-Acetyl-D-Glucosaminyl)5-(Alpha-D-Mannosyl)2-Beta-D-Mannosyl-Diacetylchitobiosyl)-L-Asparagine (Protein); Dolichol, Human Liver Homolog.

Boundary reactions, cytoplasm, both ways: L-Citrulline; 5(S)-Hydroperoxyeicosatetraenoic Acid; Chenodeoxycholate; Lithocholate; Tyr-194 Of Apo-Glycogenin Protein (Primer For Glycogen Synthesis); Cervonyl Coenzyme A; Choline; Cholate; Coenzyme A; Cervonic Acid, C22:6 N-3; Glycochenodeoxycholate; 13-Docosenoyl Coenzyme A; Glycocholate; Glycogen, Structure 2 (Glycogenin-1,6-{7[1,4-Glc], 4[1,4-Glc]}); Hexadecanoate (N-C16:0); Linoleate; Linoleic Coenzyme A; Alpha-Linolenoyl Coenzyme A; Gamma-Linolenoyl Coenzyme A; Nicotinamide Adenine Dinucleotide; Nicotinamide Adenine Dinucleotide Phosphate; Octadecenoyl Coenzyme A (N-C18:1 Coenzyme A); Palmitoyl Coenzyme A (N-C16:0 Coenzyme A); Pyridoxamine; Pyridoxal; Pyridoxine; Retinol; Stearoyl Coenzyme A (N-C18:0 Coenzyme A); 5,6,7,8-Tetrahydrofolate; Thiamine Diphosphate; Thiamine-Triphosphate; Timnodonic Acid C20:5, N-3; Eicosa-5,8,11,14,17-All-Cis-Pentaenoyl Coenzyme A; 3Alpha,7Alpha-Dihydroxy-5Beta-Cholestanate; 3Alpha,7Alpha,12Alpha-Trihydroxy-5Beta-Cholestanoate; 5Beta-Cholestane-3Alpha,7Alpha,26-Triol; 7Alpha-Hydroxycholest-4-En-3-One; 7Alpha,12Alpha-Dihydroxycholest-4-En-3-One; Deoxycholate; 3,4-Dihydroxyphenylacetaldehyde; L-Histidine; L-Isoleucine; L-Lysine; L-Methionine; L-Phenylalanine; L-Threonine; L-Tryptophan; L-Valine; L-Alanine; L-Arginine; L-Asparagine; L-Aspartate; L-Glutamine; L-Glutamate; L-Proline; L-Serine; L-Tyrosine; Glycine.

Boundary reactions, endoplasmic_reticulum, both ways: Glycophosphatidylinositol (Gpi)-Anchored Protein Precursor; Protein-Linked Serine Residue (Glycosaminoglycan Attachment Site).

Boundary reactions, nucleus, leaves the system: Calcitriol; (2S,3R)-2-Azaniumyl-3-Hydroxyoctadecyl Phosphate; Sphingosine 1-Phosphate; Ganglioside Gm1; Gda1 Hs; 1-Phosphatidyl-1D-Myo-Inositol 3,5-Bisphosphate; 15S-Hydroperoxyeicosatetraenoate.

Boundary reactions, peroxisome, leaves the system: 15S-Hydroperoxyeicosatetraenoate.

Boundary reactions, lysosome, both ways: 4-Aminobutanoate.

Genes: Acer1, Acer3, Acer2

Subsystem: Exchange/demand reaction